# De Novo Triacylglycerol Biosynthesis TG(i-20:0/13:0/17:0) (SMP0111035, PW112078)

Organism: Bos taurus
Category: Metabolite Pathway / Metabolic
Propagated by homology from SMP0039901

## Summary
A triglyceride (TG, triacylglycerol, TAG, or triacylglyceride) is an ester derived from glycerol and three fatty acids. Triglycerides are the main constituents of body fat in humans and other animals, as well as vegetable fat. They are also present in the blood to enable the bidirectional transference of adipose fat and blood glucose from the liver, and are a major component of human skin oils (Wikipedia). De novo biosynthesis of triglycerides is also known as the phosphatidic acid pathway, and it is mainly associated with the liver and adipose tissue. All membrane-localized enzymes are coloured dark green in the image. First, dihydroxyacetone phosphate (or glycerone phosphate) from glycolysis is used by the cytosolic enzyme glycerol-3-phosphate dehydrogenase [NAD(+)] to synthesize sn-glycerol 3-phosphate. Second, the mitochondrial outer membrane enzyme glycerol-3-phosphate acyltransferase esterifies an acyl-group to the sn-1 position of sn-glycerol 3-phosphate to form 1-acyl-sn-glycerol 3-phosphate (lysophosphatidic acid or LPA). The next three steps are localized to the endoplasmic reticulum membrane. The enzyme 1-acyl-sn-glycerol-3-phosphate acyltransferase converts LPA into phosphatidic acid (1,2-diacyl-sn-glycerol 3-phosphate) by esterifying an acyl-group to the sn-2 position of the glycerol backbone. Next, magnesium-dependent phosphatidate phosphatase catalyzes the conversion of phosphatidic acid into diacylglycerol. Last, the enzyme diacylglycerol O-acyltransferase synthesizes triacylglycerol from diacylglycerol and a fatty acyl-CoA.

## Proteins
Glycerol-3-phosphate dehydrogenase [NAD(+)], cytoplasmic (GPD1, Q5EA88); Dihydroxyacetone phosphate acyltransferase (GNPAT, A4IF87); Lipin 1 (LPIN1, E1BPE8); Diacylglycerol O-acyltransferase 1 (DGAT1, Q8MK44); 1-acyl-sn-glycerol-3-phosphate acyltransferase alpha (AGPAT1, Q95JH2)

## Metabolites
Coenzyme A; DG(i-20:0/13:0/0:0); Dihydroxyacetone phosphate; Glycerol 3-phosphate; Heptadecanoyl-CoA; Hydrogen Ion; Isoeicosanoyl-CoA; LPA(i-20:0/0:0); NAD; NADH; PA(i-20:0/13:0); Phosphate; TG(i-20:0/13:0/17:0); Tridecanoyl-CoA; Water

## Reactions and transport
1. NADH + Dihydroxyacetone phosphate + Hydrogen Ion => NAD + Glycerol 3-phosphate; catalysed by Glycerol-3-phosphate dehydrogenase [NAD(+)], cytoplasmic (GPD1)
2. Isoeicosanoyl-CoA + Glycerol 3-phosphate => Coenzyme A + LPA(i-20:0/0:0); catalysed by Dihydroxyacetone phosphate acyltransferase (GNPAT)
3. Transport: LPA(i-20:0/0:0) [Mitochondrial Outer Membrane] => LPA(i-20:0/0:0) [Endoplasmic Reticulum Membrane]
4. LPA(i-20:0/0:0) + Tridecanoyl-CoA => Coenzyme A + PA(i-20:0/13:0); catalysed by 1-acyl-sn-glycerol-3-phosphate acyltransferase alpha (AGPAT1)
5. Water + PA(i-20:0/13:0) => DG(i-20:0/13:0/0:0) + Phosphate; catalysed by Lipin 1 (LPIN1)
6. Heptadecanoyl-CoA + DG(i-20:0/13:0/0:0) => Coenzyme A + TG(i-20:0/13:0/17:0); catalysed by Diacylglycerol O-acyltransferase 1 (DGAT1)

## Linked pathways
Glycolysis via Dihydroxyacetone phosphate

## References
PMID 8944226, PMID 16305752, PMID 11860120, PMID 19393038, PMID 11827942, PMID 12077321